chlorophyll degradation in Arabidopsis thaliana
Subsystem of Model Exported from COBRA Toolbox (emilpaulitz/PCM), a genome-scale metabolic model of Arabidopsis thaliana. It holds 5 reactions and 3 genes.

- H2O, water + Epoxypheophorbide a <=> Red chlorophyll catabolite in the chloroplast. R11228 (EC 1.14.15.17), spontaneous (no gene).
- 2 Oxidized ferredoxin + Primary fluorescent chlorophyll catabolite <=> 2 H+, proton + 2 Reduced ferredoxin + Red chlorophyll catabolite in the chloroplast. primary fluorescent chlorophyll catabolite:ferredoxin oxidoreductase (EC 1.3.7.12), encoded by ACD2.
- O2, oxygen + 2 H+, proton + 2 Reduced ferredoxin + Pheophorbide a => 2 Oxidized ferredoxin + Red chlorophyll catabolite in the chloroplast. pheophorbide-a,ferredoxin:oxygen oxidoreductase (biladiene-forming) (EC 1.14.15.17), encoded by ACD1. Imported from aragem model, gpr from Uniprot
- 4 H+, proton + Chlorophyllide a <=> Magnesium_cation + Pheophorbide a in the chloroplast. chlorophyllide magnesium-lyase (pheophorbide-forming) (EC 4.99.1.10), encoded by AT4G11910.
- Primary fluorescent chlorophyll catabolite [chloroplast] => Primary fluorescent chlorophyll catabolite [cytosol]. Transport of primary fluorescent chlorophyll catabolite to rest of the cell, no gene assigned.

Genes: ACD1, AT4G11910, ACD2